Butanoate metabolism in an organism or community that the file does not name
Subsystem of SRR9220455.asm1 (Gibbons-Lab/2021_microbiome_course_data), a genome-scale metabolic model of an organism or community that the file does not name. It holds 14 reactions and 21 genes.
The model file names no subsystems; reactions are grouped by the subsystem or pathway that their identifiers have in BiGG, VMH, KEGG or MetaCyc, so a group may be only a fragment of its pathway.

- Butanol + NADP+ → Butanal + H+ + NADPH in the cytosol. Alcohol dehydrogenase (butanol) NADP depnedent (EC 1.1.1.-, 1.1.1.1, 1.1.1.188, 1.1.1.2, 1.1.1.21), encoded by k141_22_74. KEGG R03545; MetaNetX MNXR95729.
- Butanal + H+ + NADH ⇌ 1-Butanol + NAD+ in the cytosol. Butanol synthase (EC 1.1.1.-), encoded by k141_22_74 or k141_28_351 or k141_33_16 or k141_36_13 or k141_65_336 or k141_89_31. Rhea 33199, 33200; KEGG R03544; MetaNetX MNXR95728.
- Butanal + H+ + NADPH → 1-Butanol + NADP+ in the cytosol. Butanol synthase (NADPH) (EC 1.1.1.-, 1.1.1.1, 1.1.1.188, 1.1.1.2, 1.1.1.21), encoded by k141_22_74 or k141_95_95. KEGG R03545; MetaNetX MNXR95729.
- (R)-3-Hydroxybutanoate + NAD+ ⇌ Acetoacetate + H+ + NADH in the cytosol. 3-HYDROXYBUTYRATE-DEHYDROGENASE-RXN (EC 1.1.1.30), encoded by k141_102_151. Rhea 20521, 20522; KEGG R01361; MetaNetX MNXR96232.
- Butanoyl-CoA + H+ + NADPH → Butanal + CoA + NADP+ in the cytosol. BNOCA, encoded by k141_22_74.
- Butanoyl-CoA + H+ + NADH → Butanal + CoA + NAD+ in the cytosol. Butyryl-coA reductase (NADH) (EC 1.2.1.10, 1.2.1.57, 1.2.1.87), encoded by k141_22_74. Rhea 22968, 22969; KEGG R01172; MetaNetX MNXR96320.
- R R 2 3 Butanediol + NAD+ ⇌ R Acetoin + H+ + NADH in the cytosol. R R  butanediol dehydrogenase (EC 1.1.1.4), encoded by k141_28_197 or k141_28_390 or k141_89_130 or k141_95_69. MetaNetX MNXR96327.
- R Acetoin + NAD+ → Diacetyl + H+ + NADH in the cytosol. Acetoin dehydrogenase (EC 1.1.1.303), encoded by k141_102_151 or k141_28_351. Rhea 22900, 22901; KEGG R02855; MetaNetX MNXR95419.
- Diacetyl + NADH + H+ → R Acetoin + NAD+ in the cytosol. ACTD_1, encoded by k141_70_67.
- R Acetoin + NADP+ → Diacetyl + H+ + NADPH in the cytosol. Acetoin dehydrogenase, encoded by k141_102_151 or k141_28_351. KEGG R02856; MetaNetX MNXR95421.
- Diacetyl + NADH + H+ → S-acetoin + NAD+ in the cytosol. SAOR, encoded by k141_70_67.
- Acetaldehyde + Acetyl-CoA + H+ + NADH ⇌ S-acetoin + CoA + NAD+ in the cytosol. AAAN, encoded by k141_36_96.
- CO2 + H2O ⇌ H+ + Bicarbonate in the cytosol. HCO3 equilibration reaction (EC 4.2.1.1), encoded by k141_109_55 or k141_22_42 or k141_89_298 (can also be spontaneous). Rhea 10748, 10749; KEGG R00132, R10092; MetaNetX MNXR100482.
- Hydroxymethylglutaryl CoA → Acetoacetate + Acetyl-CoA in the cytosol. HMGL_2, encoded by k141_102_15 or k141_65_235 or k141_89_212 or k141_94_5.

Genes: k141_36_96, k141_102_151, k141_28_351, k141_70_67, k141_22_74, k141_28_197, k141_28_390, k141_89_130, k141_95_69, k141_33_16, k141_36_13, k141_65_336, k141_89_31, k141_95_95, k141_109_55, k141_22_42, k141_89_298, k141_102_15, k141_65_235, k141_89_212, k141_94_5